Path2Models BMID000000142709: Lysine biosynthesis
Organism: Methylophaga sp. (strain JAM7)
14 reactions and 13 genes.
The model assigns no subsystems; reactions are grouped by the KEGG pathway of their KEGG reaction, so a group may be only a fragment of its pathway. Arrows are two-way because the pipeline did not curate directions.

reaction | equation | compartment | EC | gene rule | PMID
ATP:L-aspartate 4-phosphotransferase | ATP + L-aspartate(1-) <=> 4-phosphonato-L-aspartic acid(2-) + ADP | intracellular | 2.7.2.4 | Q7C_223 or Q7C_342 | -
L-Aspartate-4-semialdehyde:NADP+ oxidoreductase (phosphorylating) | H(+) + 4-phosphonato-L-aspartic acid(2-) + NADPH <=> L-aspartate 4-semialdehyde + NADP(+) + phosphate | intracellular | 1.2.1.11 | Q7C_2522 | -
L-Homoserine:NAD+ oxidoreductase | H(+) + NADH(2-) + L-aspartate 4-semialdehyde <=> L-homoserine zwitterion + NAD(+) | intracellular | 1.1.1.3 | Q7C_1341 | -
L-homoserine:NADP+ oxidoreductase | H(+) + L-aspartate 4-semialdehyde + NADPH <=> L-homoserine zwitterion + NADP(+) | intracellular | 1.1.1.3 | Q7C_1341 | -
2,3,4,5-Tetrahydrodipicolinate:NADP+ oxidoreductase | H(+) + NADPH + (S)-2,3-dihydrodipicolinate <=> (S)-2,3,4,5-tetrahydrodipicolinate(2-) + NADP(+) | intracellular | 1.3.1.26 | Q7C_2146 | -
2,3,4,5-Tetrahydrodipicolinate:NAD+ oxidoreductase | H(+) + NADH(2-) + (S)-2,3-dihydrodipicolinate <=> (S)-2,3,4,5-tetrahydrodipicolinate(2-) + NAD(+) | intracellular | 1.3.1.26 | Q7C_2146 | -
Succinyl-CoA:2,3,4,5-tetrahydropyridine-2,6-dicarboxylate N-succinyltransferase | H2O + (S)-2,3,4,5-tetrahydrodipicolinate(2-) + succinyl-CoA(5-) <=> CoA + L-2-succinylamino-6-oxoheptanedioate(3-) | intracellular | 2.3.1.117 | Q7C_688 | -
N-Succinyl-L-2,6-diaminoheptanedioate:2-oxoglutarate amino-transferase | L-2-succinylamino-6-oxoheptanedioate(3-) + L-glutamate <=> N-(3-carboxylatopropionyl)-LL-2,6-diaminopimelate(2-) + 2-oxoglutarate | intracellular | 2.6.1.17 | Q7C_687 | -
N-Succinyl-LL-2,6-diaminoheptanedioate amidohydrolase | succinate(2-) + (2S,6S)-2,6-diaminopimelic acid dizwitterion <=> N-(3-carboxylatopropionyl)-LL-2,6-diaminopimelate(2-) + H2O | intracellular | 3.5.1.18 | Q7C_690 | -
L-aspartate-4-semialdehyde hydro-lyase [adding pyruvate and cyclizing; (2S,4S)-4-hydroxy-2,3,4,5-tetrahydrodipicolinate-forming] | pyruvate + L-aspartate 4-semialdehyde <=> H(+) + H2O + (4S)-4-hydroxy-2,3,4,5-tetrahydro-(2S)-dipicolinate | intracellular | 4.3.3.-, 4.3.3.7 | Q7C_2626 | -
UDP-N-acetylmuramoyl-L-alanyl-D-glutamyl-meso-2,6-diaminoheptanedioate:D-alanyl-D-alanine ligase(ADP-forming) | H(+) + UDP-N-acetylmuramoyl-L-alanyl-D-glutamyl-6-carboxy-L-lysyl-D-alanyl-D-alanine + ADP + phosphate <=> UDP-N-acetylmuramoyl-L-alanyl-D-gamma-glutamyl-meso-2,6-diaminoheptanedioate(4-) + ATP + D-alanyl-D-alanine | intracellular | 6.3.2.10, 6.3.2.15 | Q7C_873 | -
UDP-N-acetylmuramoyl-L-alanyl-D-glutamate:(L)-meso-2,6-diaminoheptanedioate gamma-ligase (ADP-forming) | H(+) + UDP-N-acetylmuramoyl-L-alanyl-D-gamma-glutamyl-meso-2,6-diaminoheptanedioate(4-) + ADP + phosphate <=> ATP + meso-2,6-diaminopimelic acid dizwitterion + UDP-N-acetylmuramoyl-L-alanyl-D-glutamate(4-) | intracellular | 6.3.2.13 | Q7C_874 | -
LL-2,6-Diaminoheptanedioate 2-epimerase | (2S,6S)-2,6-diaminopimelic acid dizwitterion <=> meso-2,6-diaminopimelic acid dizwitterion | intracellular | 5.1.1.7 | Q7C_2231 | -
meso-2,6-diaminoheptanedioate carboxy-lyase (L-lysine-forming) | H(+) + meso-2,6-diaminopimelic acid dizwitterion <=> CO(2) + L-lysinium(1+) | intracellular | 4.1.1.20 | Q7C_2230 | -

Genes: Q7C_223, Q7C_342, Q7C_2522, Q7C_1341, Q7C_873, Q7C_2626, Q7C_2146, Q7C_688, Q7C_687, Q7C_690, Q7C_2231, Q7C_2230, Q7C_874